De Novo Triacylglycerol Biosynthesis TG(i-22:0/a-21:0/i-18:0) (SMP0042067, PW042971)

Organism: Homo sapiens
Category: Metabolic

Description
A triglyceride (TG, triacylglycerol, TAG, or triacylglyceride) is an ester derived from glycerol and three fatty acids. Triglycerides are the main constituents of body fat in humans and other animals, as well as vegetable fat. They are also present in the blood to enable the bidirectional transference of adipose fat and blood glucose from the liver, and are a major component of human skin oils. (Wikipedia) De novo biosynthesis of triglycerides is also known as the phosphatidic acid pathway, and it is mainly associated with the liver and adipose tissue. All membrane-localized enzymes are coloured dark green in the image. First, dihydroxyacetone phosphate (or glycerone phosphate) from glycolysis is used by the cytosolic enzyme glycerol-3-phosphate dehydrogenase [NAD(+)] to synthesize sn-glycerol 3-phosphate. Second, the mitochondrial outer membrane enzyme glycerol-3-phosphate acyltransferase esterifies an acyl-group to the sn-1 position of sn-glycerol 3-phosphate to form 1-acyl-sn-glycerol 3-phosphate (lysophosphatidic acid or LPA). The next three steps are localized to the endoplasmic reticulum membrane. The enzyme 1-acyl-sn-glycerol-3-phosphate acyltransferase converts LPA into phosphatidic acid (1,2-diacyl-sn-glycerol 3-phosphate) by esterifying an acyl-group to the sn-2 position of the glycerol backbone. Next, magnesium-dependent phosphatidate phosphatase catalyzes the conversion of phosphatidic acid into diacylglycerol. Last, the enzyme diacylglycerol O-acyltransferase synthesizes triacylglycerol from diacylglycerol and a fatty acyl-CoA.

Reactions and transport
1. NADH + Dihydroxyacetone phosphate + Hydrogen Ion => NAD + Glycerol 3-phosphate; catalysed by Glycerol-3-phosphate dehydrogenase [NAD(+)], cytoplasmic (GPD1)
2. Isodocosanoyl-CoA + Glycerol 3-phosphate => Coenzyme A + LPA(i-22:0/0:0); catalysed by Glycerol-3-phosphate acyltransferase 1, mitochondrial (GPAM)
3. Anteisoheneicosanoyl-CoA + LPA(i-22:0/0:0) => Coenzyme A + PA(i-22:0/a-21:0); catalysed by 1-acyl-sn-glycerol-3-phosphate acyltransferase alpha (AGPAT1)
4. Water + PA(i-22:0/a-21:0) => DG(i-22:0/a-21:0/0:0) + Phosphate; catalysed by Phosphatidate phosphatase LPIN1 (LPIN1)
5. DG(i-22:0/a-21:0/0:0) + Isooctadecanoyl-CoA => Coenzyme A + TG(i-22:0/a-21:0/i-18:0); catalysed by Diacylglycerol O-acyltransferase 1 (DGAT1)

Linked pathways
Glycolysis via Dihydroxyacetone phosphate

Proteins
Glycerol-3-phosphate acyltransferase 1, mitochondrial (GPAM, Q9HCL2); Glycerol-3-phosphate dehydrogenase [NAD(+)], cytoplasmic (GPD1, P21695); 1-acyl-sn-glycerol-3-phosphate acyltransferase alpha (AGPAT1, Q99943); Diacylglycerol O-acyltransferase 1 (DGAT1, O75907); Phosphatidate phosphatase LPIN1 (LPIN1, Q14693)

Metabolites
Anteisoheneicosanoyl-CoA; Coenzyme A; DG(i-22:0/a-21:0/0:0); Dihydroxyacetone phosphate; Glycerol 3-phosphate; Hydrogen Ion; Isodocosanoyl-CoA; Isooctadecanoyl-CoA; LPA(i-22:0/0:0); NAD; NADH; PA(i-22:0/a-21:0); Phosphate; TG(i-22:0/a-21:0/i-18:0); Water

References
PMID 18238778, PMID 21873652, PMID 16214399, PMID 8944226, PMID 24549054, PMID 7772607, PMID 14702039, PMID 17974005